One subsystem of KBase model GCF_000568815.1, a genome-scale metabolic model of Sulfurospirillum multivorans DSM 12446: 9 reactions and 10 genes.
The model file names no subsystems; reactions are grouped by the subsystem or pathway that their identifiers have in BiGG, VMH, KEGG or MetaCyc, so a group may be only a fragment of its pathway.

1. D-ribulose 5-phosphate formate-lyase (L-3,4-dihydroxybutan-2-one 4-phosphate-forming), EC 4.1.99.12
   D-Ribulose5-phosphate => Formate + H+ + 3-4-dihydroxy-2-butanone4-phosphate  (cytosol)
   Genes: SMUL_RS05875 and SMUL_RS01830 and SMUL_RS02665 and SMUL_RS07590 and SMUL_RS07585

2. 5-amino-6-(D-ribitylamino)uracil butanedionetransferase, EC 2.5.1.78
   4--1-D-Ribitylamino-5-aminouracil + 3-4-dihydroxy-2-butanone4-phosphate <=> 2 H2O + Phosphate + H+ + 6-7-Dimethyl-8--1-D-ribityllumazine  (cytosol)
   Genes: SMUL_RS07595 and SMUL_RS12170

3. 6,7-Dimethyl-8-(1-D-ribityl)lumazine:6,7-dimethyl-8-(1-D-ribityl)lumazine 2,3-butanediyltransferase, EC 2.5.1.9
   H+ + 2 6-7-Dimethyl-8--1-D-ribityllumazine => Riboflavin + 4--1-D-Ribitylamino-5-aminouracil  (cytosol)
   Genes: SMUL_RS12500

4. ATP:riboflavin 5'-phosphotransferase, EC 2.7.1.26
   ATP + Riboflavin <=> ADP + FMN + H+  (cytosol)
   Genes: SMUL_RS09700

5. ATP:FMN adenylyltransferase, EC 2.7.7.2
   ATP + FMN => PPi + FAD  (cytosol)
   Genes: SMUL_RS09700

6. GTP 7,8-8,9-dihydrolase (diphosphate-forming), EC 3.5.4.25
   3 H2O + GTP => PPi + Formate + 3 H+ + 2,5-Diamino-6-(5'-phosphoribosylamino)-4-pyrimidineone  (cytosol)
   Genes: SMUL_RS02665 and SMUL_RS05875 and SMUL_RS07590 and SMUL_RS07585

7. 2,5-Diamino-6-hydroxy-4-(5-phosphoribosylamino)-pyrimidine 2-aminohydrolase, EC 3.5.4.26
   H2O + H+ + 2,5-Diamino-6-(5'-phosphoribosylamino)-4-pyrimidineone => NH3 + 5-Amino-6--5-phosphoribosylaminouracil  (cytosol)
   Genes: SMUL_RS01650

8. 5-amino-6-(5-phosphoribitylamino)uracil:NADP+ 1'-oxidoreductase, EC 1.1.1.193
   NADP + 5-Amino-6--5-phosphoribitylaminouracil <=> NADPH + H+ + 5-Amino-6--5-phosphoribosylaminouracil  (cytosol)
   Genes: SMUL_RS01650

9. pyrimidine phosphatase, EC 3.1.3.-, 3.1.3.104
   H2O + 5-Amino-6--5-phosphoribitylaminouracil => Phosphate + 4--1-D-Ribitylamino-5-aminouracil  (cytosol)

Genes: SMUL_RS05875, SMUL_RS01830, SMUL_RS02665, SMUL_RS07590, SMUL_RS07585, SMUL_RS09700, SMUL_RS07595, SMUL_RS12170, SMUL_RS12500, SMUL_RS01650

Subsystem: Riboflavin metabolism